EMBL GEMs Eubacterium cellulosolvens 6: Oxidative Phosphorylation
Organism: Eubacterium cellulosolvens 6
3 reactions and 2 genes.
The model file names no subsystems; reactions are grouped by the subsystem or pathway that their identifiers have in BiGG, VMH, KEGG or MetaCyc, so a group may be only a fragment of its pathway.

reaction | equation | compartment | EC | gene rule | PMID
Calcium transport via ABC system | ATP [cytosol] + H2O [cytosol] + Calcium [extracellular space] => ADP [cytosol] + Calcium [cytosol] + H+ [cytosol] + Phosphate [cytosol] | several | 3.6.3.8 | WP_004603105.1 | -
Succinate dehyrdogenase | FADH2 + Ubiquinone-8 => FAD + Ubiquinol-8 | cytosol | - | - | -
Thioredoxin reductase (NADPH) | H+ + NADPH + Oxidized thioredoxin => NADP+ + Reduced thioredoxin | cytosol | 1.8.1.9 | WP_004603127.1 | -